Pathway: Nitrogen cycle - Burkholderia sp. PAMC 26561
KEGG pathway bum01310
Organism: Burkholderia sp. PAMC 26561 (Prokaryotes > Bacteria > Betaproteobacteria > Burkholderia)
Genes are placed on KEGG's reference pathway by orthology. The organism may not use every step.
Class: Pathway map

This map is essentially the same as map00910 Nitrogen metabolism, but an emphasis here is how chemical compounds are transformed as a biogeochemical cycle and how different microorganisms are involved in specific transformation processes represented by KEGG module M numbers. They include: nitrogen fixation of converting atmospheric nitrogen to ammonia by diazotrophs, such as Rhizobium and Klebsiella, nitrification or oxidation of ammonia to nitrite and nitrate by denitrifying bacteria, such as Nitrosospira, denitrification or reduction of nitrate ultimately to molecular nitrogen by denitrifying bacteria, such as Pseudomonas, dissimilatory nitrate reduction from nitrate to ammonia by many bacteria including Enterobacteria, and annamox or anaerobic ammonium oxidation for conversion of nitrite and ammonium ion directly to molecular nitrogen by certain Planctomycetota. In the nitrogen cycle, eukaryotes are involved only in the energy-consuming assimilatory nitrate reduction. More details of organism groups responsible for each transformation step can be viewed from Taxonomy mapping.

## Dissimilatory nitrate reduction, nitrate => ammonia (module M00530, complete in this genome)
Step 1: Nitrate => Nitrite. Nitrite + Acceptor + H2O <=> Nitrate + Reduced acceptor (R00798, EC 1.7.99.-). Catalysed by nitrate reductase / nitrite oxidoreductase, alpha subunit: narZ (AXG89_17410); nitrate reductase / nitrite oxidoreductase, beta subunit: narH (AXG89_17415); nitrate reductase gamma subunit: AXG89_17425; nitrate reductase (cytochrome): AXG89_15365; nitrate reductase (cytochrome), electron transfer subunit: AXG89_15360. Alternatively: Nitrate + Hydroquinone <=> Nitrite + Quinone + H2O (R09497, EC 1.7.5.1). Catalysed by nitrate reductase / nitrite oxidoreductase, alpha subunit: narZ; nitrate reductase / nitrite oxidoreductase, beta subunit: narH; nitrate reductase gamma subunit: AXG89_17425. Alternatively: 2 Ferrocytochrome + Nitrate <=> 2 Ferricytochrome + Nitrite + H2O (R03071, EC 1.9.6.1). Catalysed by nitrate reductase (cytochrome): AXG89_15365.
Step 2: Nitrite => Ammonia. Ammonia + 3 NAD+ + 2 H2O <=> Nitrite + 3 NADH + 3 H+ (R00787, EC 1.7.1.15). Catalysed by nitrite reductase (NADH) large subunit: AXG89_21045; nitrite reductase (NADH) small subunit: AXG89_21050.

## Modules complete in this genome
- Dissimilatory nitrate reduction, nitrate => ammonia (M00530)
